Redox Metabolism in an organism or community that the file does not name
Subsystem of SRR9219909.asm1 (Gibbons-Lab/2021_microbiome_course_data), a genome-scale metabolic model of an organism or community that the file does not name. It holds 4 reactions and 5 genes.
The model file names no subsystems; reactions are grouped by the subsystem or pathway that their identifiers have in BiGG, VMH, KEGG or MetaCyc, so a group may be only a fragment of its pathway.

- Formaldehyde + H2O + NAD+ → Formate + 2 H+ + NADH in the cytosol. Aldehyde dehydrogenase  formaldehyde  NAD (EC 1.2.1.46), encoded by k141_134_125 or k141_247_381.
- Formyl-CoA(4-) + H2O → CoA + Formate + H+ in the cytosol. Formyl coa hydrolase (EC 3.1.2.10), encoded by k141_134_23.
- Carboxymycobactin T (R=8 carbon, final carbon is carboxyl group) [cytosol] + Iron (Fe3+) [extracellular space] → Iron(III) chelated carboxymycobactin T (R=8 carbon, final carbon is carboxyl group) [cytosol]. CMCBTFL, encoded by k141_134_371 and k141_43_13.
- Iron(III) chelated carboxymycobactin T (R=8 carbon, final carbon is carboxyl group) → Carboxymycobactin T (R=8 carbon, final carbon is carboxyl group) + Iron (Fe3+) + H+ in the cytosol. CMCBTFU, encoded by k141_134_371 and k141_43_13.

Genes: k141_134_125, k141_247_381, k141_134_371, k141_43_13, k141_134_23